One subsystem of Mus musculus (alejandrocs98/masters-thesis), a genome-scale metabolic model of Mus musculus: 4 reactions and 6 genes.

1. Lysosomal acid phosphorylase (CoA)
   CoA + H2O => Dephospho Coenzyme A + Orthophosphate  (lysosome)
   Genes: Acp2 or Acp3 or Acp6 or Acp5

2. Phosphatase (pan4p), EC 3.1.3.-
   H2O + Pantetheine 4-Phosphate => Orthophosphate + Pantetheine  (cytoplasm)

3. Hydrolase Class   RXN R02973, EC 3.5.1.92
   H2O + Pantetheine => Cysteamine + (R)-Pantothenate  (cytoplasm)
   Genes: Vnn3 and Vnn1

4. Lysosomal Acid Phosphorylase (CoA)
   CoA + H2O => Dephospho Coenzyme A + Orthophosphate  (extracellular)

Subsystem: CoA catabolism